Glycerolipid metabolism in Gardnerella vaginalis JCP7276
Subsystem of 1261058.4 (emmamglass/Gardnerella_Pangenome), a genome-scale metabolic model of Gardnerella vaginalis JCP7276. It holds 8 reactions and 10 genes.
The model file names no subsystems; reactions are grouped by the subsystem or pathway that their identifiers have in BiGG, VMH, KEGG or MetaCyc, so a group may be only a fragment of its pathway.
Gene identifiers with a prefix, such as gvh:HMPREF9231_0959, appear to be sequence matches in KEGG and can belong to other species.

- Glycerol-3-phosphate + H2O → Glycerol + Phosphate in the cytosol. Sn-Glycerol-3-Phosphate Phosphohydrolase (EC 3.1.3.21), encoded by gvh:HMPREF9231_0959 or goq:ACH46_11765.
- 2,3-Di-O-acyl-1-O-(6-O-alpha-D-galactosyl-beta-D-galactosyl)-D- glycerol + H2O ⇌ MGDG + alpha-D-Galactose in the cytosol. Digalactosyl-diacylglycerol galactohydrolase (EC 3.2.1.22), encoded by bcor:BCOR_0138.
- Diglucosyl-diacylglycerol + Phosphatidylglycerol ⇌ Glycerophosphoglycoglycerolipid + 1,2-Diacyl-sn-glycerol in the cytosol. Phosphatidylglycerol:Membrane-Derived-Oligosaccharide-D-Glucose Glycerophosphotransferase (EC 2.7.8.20), encoded by ctet:BN906_02139.
- UDP-glucose + 1,2-Diacyl-sn-glycerol ⇌ Glcbeta1->3acyl2Gro + UDP in the cytosol. UDPglucose:1,2-diacylglycerol 3-D-glucosyltransferase (EC 2.4.1.157, 2.4.1.336), encoded by gvg:HMPREF0421_20434.
- ATP + 1,2-Diacyl-sn-glycerol ⇌ ADP + H+ + 1,2-diacyl-sn-glycerol 3-phosphate in the cytosol. ATP:1,2-diacylglycerol 3-phosphotransferase (EC 2.7.1.107), encoded by apr:Apre_0330 or bdn:BBDE_0462.
- 1,2-diacyl-sn-glycerol 3-phosphate + CoA + 2 H+ ⇌ 1-Acyl-sn-glycerol 3-phosphate + Acyl-CoA in the cytosol. Acyl-Coa:1-Acyl-Sn-Glycerol-3-Phosphate 2-O-Acyltransferase (EC 2.3.1.51), encoded by gvg:HMPREF0421_20601 or aey:CDG81_06980.
- H2O + 1,2-Diacyl-sn-glycerol ⇌ Glyceride + Carboxylic acid + H+ in the cytosol. Diacylglycerol Acylhydrolase (EC 3.1.1.3, 3.1.1.79), encoded by pbw:D172_005850.
- Triglyceride + H2O ⇌ 1,2-Diacyl-sn-glycerol + Fatty acid + H+ in the cytosol. Triacylglycerol acylhydrolase (EC 3.1.1.3), encoded by pbw:D172_005850.